AC (cumbof/muODE): L-phenylalanine biosynthesis II
Organism: an organism or community that the file does not name
3 reactions and 4 genes.

- Chorismate -> Prephenate in the cytosol. Chorismate pyruvatemutase (EC 5.4.99.5), no gene assigned.
- Oxaloacetate + Pretyrosine <-> L-Aspartate + Prephenate in the cytosol. L-arogenate:2-oxoglutarate aminotransferase (EC 2.6.1.1, 2.6.1.57, 2.6.1.27), encoded by CP102254_1_1375 or CP102254_1_2541 or CP102254_1_405 or CP102254_1_563.
- 2-Oxoglutarate + Pretyrosine <-> L-Glutamate + Prephenate in the cytosol. L-arogenate:2-oxoglutarate aminotransferase (EC 2.6.1.79), encoded by CP102254_1_405 or CP102254_1_563.